Pathway: Metabolic pathways - Pseudodesulfovibrio sediminis (part 3 of 6)
KEGG pathway psef01100
Organism: Pseudodesulfovibrio sediminis (Prokaryotes > Bacteria > Thermodesulfobacteriota > Pseudodesulfovibrio)
Projected from a reference pathway through KEGG orthologs, so not all of it need apply to this organism.

## Riboflavin biosynthesis, plants and bacteria, GTP => riboflavin/FMN/FAD (module M00125, partly present)
4. 5-Amino-6-(5'-phospho-D-ribitylamino)uracil <=> 5-Amino-6-(1-D-ribitylamino)uracil. Reaction R07280. No gene is listed for this step.
5. New starting compound: D-Ribulose 5-phosphate <=> L-3,4-Dihydroxybutan-2-one 4-phosphate. D-Ribulose 5-phosphate <=> L-3,4-Dihydroxybutan-2-one 4-phosphate + Formate (R07281, EC 4.1.99.12). Catalysed by 3,4-dihydroxy 2-butanone 4-phosphate synthase: ribB (PSDVSF_17210); 3,4-dihydroxy 2-butanone 4-phosphate synthase / GTP cyclohydrolase II: ribAB.
6. 5-Amino-6-(1-D-ribitylamino)uracil + L-3,4-Dihydroxybutan-2-one 4-phosphate <=> 6,7-Dimethyl-8-(D-ribityl)lumazine. 5-Amino-6-(1-D-ribitylamino)uracil + L-3,4-Dihydroxybutan-2-one 4-phosphate <=> 6,7-Dimethyl-8-(D-ribityl)lumazine + 2 H2O + Orthophosphate (R04457, EC 2.5.1.78). Catalysed by 6,7-dimethyl-8-ribityllumazine synthase: ribH (PSDVSF_29150).
7. 6,7-Dimethyl-8-(D-ribityl)lumazine <=> Riboflavin. 2 6,7-Dimethyl-8-(D-ribityl)lumazine <=> Riboflavin + 5-Amino-6-(1-D-ribitylamino)uracil (R00066, EC 2.5.1.9). Catalysed by riboflavin synthase: ribE (PSDVSF_29190).
8. Riboflavin <=> FMN. ATP + Riboflavin <=> ADP + FMN (R00549, EC 2.7.1.26). Catalysed by riboflavin kinase / FMN adenylyltransferase: ribF (PSDVSF_32500).
9. FMN <=> FAD. ATP + FMN <=> Diphosphate + FAD (R00161, EC 2.7.7.2). Catalysed by riboflavin kinase / FMN adenylyltransferase: ribF.

## Histidine biosynthesis, PRPP => histidine (module M00026, partly present)
1. 5-Phospho-alpha-D-ribose 1-diphosphate <=> 1-(5-Phospho-D-ribosyl)-ATP. 1-(5-Phospho-D-ribosyl)-ATP + Diphosphate <=> ATP + 5-Phospho-alpha-D-ribose 1-diphosphate (R01071, EC 2.4.2.17). Catalysed by ATP phosphoribosyltransferase: hisG (PSDVSF_20190).
2. 1-(5-Phospho-D-ribosyl)-ATP <=> Phosphoribosyl-AMP. Reaction R04035. No gene is listed for this step.
3. Phosphoribosyl-AMP <=> 5-(5-Phospho-D-ribosylaminoformimino)-1-(5-phosphoribosyl)-imidazole-4-carboxamide. Phosphoribosyl-AMP + H2O <=> 5-(5-Phospho-D-ribosylaminoformimino)-1-(5-phosphoribosyl)-imidazole-4-carboxamide (R04037, EC 3.5.4.19). Catalysed by phosphoribosyl-AMP cyclohydrolase: hisI (PSDVSF_20200).
4. 5-(5-Phospho-D-ribosylaminoformimino)-1-(5-phosphoribosyl)-imidazole-4-carboxamide <=> N-(5'-Phospho-D-1'-ribulosylformimino)-5-amino-1-(5''-phospho-D-ribosyl)-4-imidazolecarboxamide (R04640, EC 5.3.1.16). Catalysed by phosphoribosylformimino-5-aminoimidazole carboxamide ribotide isomerase: hisA (PSDVSF_34040).
5. N-(5'-Phospho-D-1'-ribulosylformimino)-5-amino-1-(5''-phospho-D-ribosyl)-4-imidazolecarboxamide <=> D-erythro-1-(Imidazol-4-yl)glycerol 3-phosphate. N-(5'-Phospho-D-1'-ribulosylformimino)-5-amino-1-(5''-phospho-D-ribosyl)-4-imidazolecarboxamide + L-Glutamine <=> D-erythro-1-(Imidazol-4-yl)glycerol 3-phosphate + 1-(5'-Phosphoribosyl)-5-amino-4-imidazolecarboxamide + L-Glutamate (R04558, EC 4.3.2.10). Catalysed by imidazole glycerol-phosphate synthase subunit HisF: hisF (PSDVSF_06340), PSDVSF_07910; imidazole glycerol-phosphate synthase subunit HisH: hisH_1 (PSDVSF_06330), hisH_2 (PSDVSF_07920).
6. D-erythro-1-(Imidazol-4-yl)glycerol 3-phosphate <=> 3-(Imidazol-4-yl)-2-oxopropyl phosphate. D-erythro-1-(Imidazol-4-yl)glycerol 3-phosphate <=> 3-(Imidazol-4-yl)-2-oxopropyl phosphate + H2O (R03457, EC 4.2.1.19). Catalysed by imidazoleglycerol-phosphate dehydratase: hisB (PSDVSF_34020).
7. 3-(Imidazol-4-yl)-2-oxopropyl phosphate <=> L-Histidinol phosphate. L-Histidinol phosphate + 2-Oxoglutarate <=> 3-(Imidazol-4-yl)-2-oxopropyl phosphate + L-Glutamate (R03243, EC 2.6.1.9). Catalysed by histidinol-phosphate aminotransferase: hisC (PSDVSF_19860).
8. L-Histidinol phosphate <=> L-Histidinol. Reaction R03013. No gene is listed for this step.
9. L-Histidinol <=> L-Histidinal. L-Histidinol + NAD+ <=> L-Histidinal + NADH + H+ (R03012, EC 1.1.1.23). Catalysed by histidinol dehydrogenase: hisD (PSDVSF_09430).
10. L-Histidinal <=> L-Histidine. L-Histidinal + H2O + NAD+ <=> L-Histidine + NADH + H+ (R01163, EC 1.1.1.23). Catalysed by histidinol dehydrogenase: hisD.

## Deoxyribonucleotide biosynthesis, ADP/GDP/CDP/UDP => dATP/dGTP/dCTP/dUTP (module M00053, partly present)
1. ADP <=> dADP. dADP + Thioredoxin disulfide + H2O <=> Thioredoxin + ADP (R02017, EC 1.17.4.1). Catalysed by ribonucleoside-diphosphate reductase alpha chain: PSDVSF_18580.
2. dADP <=> dATP. ATP + dADP <=> ADP + dATP (R01137, EC 2.7.4.6). Catalysed by nucleoside-diphosphate kinase: ndk.
3. New starting compound: GDP <=> dGDP. dGDP + Thioredoxin disulfide + H2O <=> GDP + Thioredoxin (R02019, EC 1.17.4.1). Catalysed by ribonucleoside-diphosphate reductase alpha chain: PSDVSF_18580.
4. dGDP <=> dGTP. ATP + dGDP <=> ADP + dGTP (R01857, EC 2.7.4.6). Catalysed by nucleoside-diphosphate kinase: ndk.
5. New starting compound: CDP <=> dCDP. dCDP + Thioredoxin disulfide + H2O <=> Thioredoxin + CDP (R02024, EC 1.17.4.1). Catalysed by ribonucleoside-diphosphate reductase alpha chain: PSDVSF_18580.
6. dCDP <=> dCTP. ATP + dCDP <=> ADP + dCTP (R02326, EC 2.7.4.6). Catalysed by nucleoside-diphosphate kinase: ndk.
7. New starting compound: UDP <=> dUDP. dUDP + Thioredoxin disulfide + H2O <=> Thioredoxin + UDP (R02018, EC 1.17.4.1). Catalysed by ribonucleoside-diphosphate reductase alpha chain: PSDVSF_18580.
8. dUDP <=> dUTP. ATP + dUDP <=> ADP + dUTP (R02331, EC 2.7.4.6). Catalysed by nucleoside-diphosphate kinase: ndk.

## Methionine biosynthesis, aspartate => homoserine => methionine (module M00017, partly present)
1. L-Aspartate <=> 4-Phospho-L-aspartate. Reaction R00480 (PSDVSF_02880), as in step 1 of module M00527.
2. 4-Phospho-L-aspartate <=> L-Aspartate 4-semialdehyde. Reaction R02291 (asd), as in step 2 of module M00527.
3. L-Aspartate 4-semialdehyde <=> L-Homoserine. L-Homoserine + NAD+ <=> L-Aspartate 4-semialdehyde + NADH + H+ (R01773, EC 1.1.1.3). Catalysed by homoserine dehydrogenase: hom (PSDVSF_05210). Alternatively: L-Homoserine + NADP+ <=> L-Aspartate 4-semialdehyde + NADPH + H+ (R01775, EC 1.1.1.3). Catalysed by homoserine dehydrogenase: hom.
4. L-Homoserine <=> O-Succinyl-L-homoserine. Succinyl-CoA + L-Homoserine <=> CoA + O-Succinyl-L-homoserine (R01777, EC 2.3.1.46). Catalysed by homoserine O-acetyltransferase/O-succinyltransferase: metX (PSDVSF_20050).
5. O-Succinyl-L-homoserine <=> L-Cystathionine. O-Succinyl-L-homoserine + L-Cysteine <=> L-Cystathionine + Succinate (R03260, EC 2.5.1.48). Catalysed by cystathionine gamma-synthase: PSDVSF_23790.
6. From the product of step 3: L-Homoserine <=> O-Phospho-L-homoserine. Reaction R01771. No gene is listed for this step.
7. O-Phospho-L-homoserine <=> L-Cystathionine. Reaction R13363. No gene is listed for this step.
8. L-Cystathionine <=> L-Homocysteine. Reaction R01286. No gene is listed for this step.
9. L-Homocysteine <=> L-Methionine. 5-Methyltetrahydrofolate + L-Homocysteine <=> Tetrahydrofolate + L-Methionine (R00946, EC 2.1.1.13). Catalysed by 5-methyltetrahydrofolate--homocysteine methyltransferase: PSDVSF_20610. Alternatively: 5-Methyltetrahydropteroyltri-L-glutamate + L-Homocysteine <=> Tetrahydropteroyltri-L-glutamate + L-Methionine (R04405, EC 2.1.1.14). Catalysed by 5-methyltetrahydropteroyltriglutamate--homocysteine methyltransferase: metE (PSDVSF_30770).

## Pimeloyl-ACP biosynthesis, BioC-BioH pathway, malonyl-ACP => pimeloyl-ACP (module M00572, partly present)
1. Malonyl-[acyl-carrier protein] <=> Malonyl-[acp] methyl ester. Reaction R09543. No gene is listed for this step.
2. Malonyl-[acp] methyl ester <=> 3-Ketoglutaryl-[acp] methyl ester. Malonyl-[acp] methyl ester + Malonyl-[acyl-carrier protein] <=> 3-Ketoglutaryl-[acp] methyl ester + CO2 + Acyl-carrier protein (R10115, EC 2.3.1.179, 2.3.1.41). Catalysed by 3-oxoacyl-[acyl-carrier-protein] synthase I: fabB; 3-oxoacyl-[acyl-carrier-protein] synthase II: fabF, PSDVSF_16780.
3. 3-Ketoglutaryl-[acp] methyl ester <=> 3-Hydroxyglutaryl-[acp] methyl ester. 3-Ketoglutaryl-[acp] methyl ester + NADPH + H+ <=> 3-Hydroxyglutaryl-[acp] methyl ester + NADP+ (R10116, EC 1.1.1.100). Catalysed by 3-oxoacyl-[acyl-carrier protein] reductase: fabG_1, fabG_2.
4. 3-Hydroxyglutaryl-[acp] methyl ester <=> Enoylglutaryl-[acp] methyl ester. 3-Hydroxyglutaryl-[acp] methyl ester <=> Enoylglutaryl-[acp] methyl ester + H2O (R10117, EC 4.2.1.59). Catalysed by 3-hydroxyacyl-[acyl-carrier-protein] dehydratase: fabZ.
5. Enoylglutaryl-[acp] methyl ester <=> Glutaryl-[acp] methyl ester. Enoylglutaryl-[acp] methyl ester + NADPH + H+ <=> Glutaryl-[acp] methyl ester + NADP+ (R10118, EC 1.3.1.10). Catalysed by enoyl-[acyl-carrier protein] reductase I: fabI.
6. Glutaryl-[acp] methyl ester <=> 3-Ketopimeloyl-[acp] methyl ester. Glutaryl-[acp] methyl ester + Malonyl-[acyl-carrier protein] <=> 3-Ketopimeloyl-[acp] methyl ester + CO2 + Acyl-carrier protein (R10119, EC 2.3.1.179, 2.3.1.41). Catalysed by 3-oxoacyl-[acyl-carrier-protein] synthase I: fabB; 3-oxoacyl-[acyl-carrier-protein] synthase II: fabF, PSDVSF_16780.
7. 3-Ketopimeloyl-[acp] methyl ester <=> 3-Hydroxypimeloyl-[acp] methyl ester. 3-Ketopimeloyl-[acp] methyl ester + NADPH + H+ <=> 3-Hydroxypimeloyl-[acp] methyl ester + NADP+ (R10120, EC 1.1.1.100). Catalysed by 3-oxoacyl-[acyl-carrier protein] reductase: fabG_1, fabG_2.
8. 3-Hydroxypimeloyl-[acp] methyl ester <=> Enoylpimeloyl-[acp] methyl ester. 3-Hydroxypimeloyl-[acp] methyl ester <=> Enoylpimeloyl-[acp] methyl ester + H2O (R10121, EC 4.2.1.59). Catalysed by 3-hydroxyacyl-[acyl-carrier-protein] dehydratase: fabZ.
9. Enoylpimeloyl-[acp] methyl ester <=> Pimeloyl-[acyl-carrier protein] methyl ester. Enoylpimeloyl-[acp] methyl ester + NADPH + H+ <=> Pimeloyl-[acyl-carrier protein] methyl ester + NADP+ (R10122, EC 1.3.1.10). Catalysed by enoyl-[acyl-carrier protein] reductase I: fabI.
10. Pimeloyl-[acyl-carrier protein] methyl ester <=> Pimeloyl-[acyl-carrier protein]. Reaction R09725. No gene is listed for this step.

## Thiamine biosynthesis, prokaryotes, AIR (+ DXP/tyrosine) => TMP/TPP (module M00127, partly present)
1. Sulfur-carrier protein <=> Adenylyl-[sulfur-carrier protein]. Sulfur-carrier protein + ATP <=> Adenylyl-[sulfur-carrier protein] + Diphosphate (R07459, EC 2.7.7.73). Catalysed by sulfur carrier protein ThiS adenylyltransferase: PSDVSF_09040.
2. Adenylyl-[sulfur-carrier protein] <=> Thiocarboxy-[sulfur-carrier protein]. Reaction R07461. No gene is listed for this step.
3. New starting compound: L-Tyrosine <=> Iminoglycine. L-Tyrosine + S-Adenosyl-L-methionine + Reduced acceptor <=> Iminoglycine + 4-Cresol + 5'-Deoxyadenosine + L-Methionine + Acceptor (R10246, EC 4.1.99.19). Catalysed by 2-iminoacetate synthase: thiH (PSDVSF_09050), hydG_1 (PSDVSF_13940), hydG_2 (PSDVSF_31410).
4. 1-Deoxy-D-xylulose 5-phosphate + Iminoglycine + Thiocarboxy-[sulfur-carrier protein] <=> 2-[(2R,5Z)-2-Carboxy-4-methylthiazol-5(2H)-ylidene]ethyl phosphate. 1-Deoxy-D-xylulose 5-phosphate + Iminoglycine + Thiocarboxy-[sulfur-carrier protein] <=> 2-[(2R,5Z)-2-Carboxy-4-methylthiazol-5(2H)-ylidene]ethyl phosphate + Sulfur-carrier protein + 2 H2O (R10247, EC 2.8.1.10). Catalysed by thiazole synthase: thiG (PSDVSF_09060).
5. 2-[(2R,5Z)-2-Carboxy-4-methylthiazol-5(2H)-ylidene]ethyl phosphate <=> 2-(2-Carboxy-4-methylthiazol-5-yl)ethyl phosphate. Reaction R09977. No gene is listed for this step.
6. New starting compound: Aminoimidazole ribotide <=> 4-Amino-2-methyl-5-(phosphooxymethyl)pyrimidine. Aminoimidazole ribotide + S-Adenosyl-L-methionine <=> 4-Amino-2-methyl-5-(phosphooxymethyl)pyrimidine + 5'-Deoxyadenosine + L-Methionine + Formate + CO (R03472, EC 4.1.99.17). Catalysed by phosphomethylpyrimidine synthase: thiC (PSDVSF_09020).
7. 4-Amino-2-methyl-5-(phosphooxymethyl)pyrimidine <=> 4-Amino-5-hydroxymethyl-2-methylpyrimidine diphosphate. ATP + 4-Amino-2-methyl-5-(phosphooxymethyl)pyrimidine <=> ADP + 4-Amino-5-hydroxymethyl-2-methylpyrimidine diphosphate (R04509, EC 2.7.4.7). Catalysed by hydroxymethylpyrimidine/phosphomethylpyrimidine kinase: PSDVSF_01890.
8. 4-Amino-5-hydroxymethyl-2-methylpyrimidine diphosphate + 2-(2-Carboxy-4-methylthiazol-5-yl)ethyl phosphate <=> Thiamin monophosphate. 4-Amino-5-hydroxymethyl-2-methylpyrimidine diphosphate + 2-(2-Carboxy-4-methylthiazol-5-yl)ethyl phosphate <=> Thiamin monophosphate + Diphosphate + CO2 (R10712, EC 2.5.1.3). Catalysed by thiamine-phosphate pyrophosphorylase: thiE-1 (PSDVSF_09030).
9. Thiamin monophosphate <=> Thiamin diphosphate. ATP + Thiamin monophosphate <=> ADP + Thiamin diphosphate (R00617, EC 2.7.4.16). Catalysed by thiamine-monophosphate kinase: thiL (PSDVSF_02630).

## Cobalamin biosynthesis, cobyrinate a,c-diamide => cobalamin (module M00122, partly present)
1. Cob(II)yrinate a,c diamide <=> Adenosyl cobyrinate a,c diamide. Reaction R12184. No gene is listed for this step.
2. Adenosyl cobyrinate a,c diamide <=> Adenosyl cobyrinate hexaamide. Adenosyl cobyrinate a,c diamide + 4 L-Glutamine + 4 ATP + 4 H2O <=> Adenosyl cobyrinate hexaamide + 4 L-Glutamate + 4 Orthophosphate + 4 ADP (R05225, EC 6.3.5.10). Catalysed by adenosylcobyric acid synthase: cobDQ (PSDVSF_28760).
3. Adenosyl cobyrinate hexaamide <=> Adenosyl cobinamide. ATP + Adenosyl cobyrinate hexaamide + (R)-1-Aminopropan-2-ol <=> ADP + Orthophosphate + Adenosyl cobinamide (R07302, EC 6.3.1.10). Catalysed by adenosylcobinamide-phosphate synthase: cobD (PSDVSF_04610).
4. Adenosyl cobinamide <=> Adenosyl cobinamide phosphate. Adenosyl cobinamide + ATP <=> Adenosyl cobinamide phosphate + ADP (R05221, EC 2.7.1.156). Catalysed by adenosylcobinamide kinase / adenosylcobinamide-phosphate guanylyltransferase: cobP (PSDVSF_11770). Alternatively: Adenosyl cobinamide + GTP <=> Adenosyl cobinamide phosphate + GDP (R06558, EC 2.7.1.156). Catalysed by adenosylcobinamide kinase / adenosylcobinamide-phosphate guanylyltransferase: cobP.
  Alternative to steps 3-4: Adenosyl cobyrinate hexaamide <=> Adenosyl cobinamide phosphate. Adenosyl cobyrinate hexaamide + D-1-Aminopropan-2-ol O-phosphate + ATP <=> Adenosyl cobinamide phosphate + ADP + Orthophosphate (R06529, EC 6.3.1.10). Catalysed by adenosylcobinamide-phosphate synthase: cobD.
5. Adenosyl cobinamide phosphate <=> Adenosine-GDP-cobinamide. Adenosyl cobinamide phosphate + GTP <=> Adenosine-GDP-cobinamide + Diphosphate (R05222, EC 2.7.7.62). Catalysed by adenosylcobinamide kinase / adenosylcobinamide-phosphate guanylyltransferase: cobP.
6. New starting compound: Dimethylbenzimidazole <=> N1-(5-Phospho-alpha-D-ribosyl)-5,6-dimethylbenzimidazole. Nicotinate D-ribonucleotide + Dimethylbenzimidazole <=> Nicotinate + N1-(5-Phospho-alpha-D-ribosyl)-5,6-dimethylbenzimidazole + H+ (R04148, EC 2.4.2.21). Catalysed by nicotinate-nucleotide--dimethylbenzimidazole phosphoribosyltransferase: cobT (PSDVSF_28970).
7. N1-(5-Phospho-alpha-D-ribosyl)-5,6-dimethylbenzimidazole <=> alpha-Ribazole. Reaction R04594. No gene is listed for this step.
8. Adenosine-GDP-cobinamide + alpha-Ribazole <=> Cobamide coenzyme. Reaction R05223. No gene is listed for this step.

## C5 isoprenoid biosynthesis, non-mevalonate pathway (module M00096, partly present)
1. D-Glyceraldehyde 3-phosphate + Pyruvate <=> 1-Deoxy-D-xylulose 5-phosphate. Pyruvate + D-Glyceraldehyde 3-phosphate <=> 1-Deoxy-D-xylulose 5-phosphate + CO2 (R05636, EC 2.2.1.7). Catalysed by 1-deoxy-D-xylulose-5-phosphate synthase: dxs (PSDVSF_16350).
2. 1-Deoxy-D-xylulose 5-phosphate <=> 2-C-Methyl-D-erythritol 4-phosphate. 2-C-Methyl-D-erythritol 4-phosphate + NADP+ <=> 1-Deoxy-D-xylulose 5-phosphate + NADPH + H+ (R05688, EC 1.1.1.267). Catalysed by 1-deoxy-D-xylulose-5-phosphate reductoisomerase: dxr (PSDVSF_00050).
3. 2-C-Methyl-D-erythritol 4-phosphate <=> 4-(Cytidine 5'-diphospho)-2-C-methyl-D-erythritol. 2-C-Methyl-D-erythritol 4-phosphate + CTP <=> 4-(Cytidine 5'-diphospho)-2-C-methyl-D-erythritol + Diphosphate (R05633, EC 2.7.7.60). Catalysed by 2-C-methyl-D-erythritol 4-phosphate cytidylyltransferase / 2-C-methyl-D-erythritol 2,4-cyclodiphosphate synthase: ispDF (PSDVSF_26180).
4. 4-(Cytidine 5'-diphospho)-2-C-methyl-D-erythritol <=> 2-Phospho-4-(cytidine 5'-diphospho)-2-C-methyl-D-erythritol. Reaction R05634. No gene is listed for this step.
5. 2-Phospho-4-(cytidine 5'-diphospho)-2-C-methyl-D-erythritol <=> 2-C-Methyl-D-erythritol 2,4-cyclodiphosphate. 2-Phospho-4-(cytidine 5'-diphospho)-2-C-methyl-D-erythritol <=> 2-C-Methyl-D-erythritol 2,4-cyclodiphosphate + CMP (R05637, EC 4.6.1.12). Catalysed by 2-C-methyl-D-erythritol 4-phosphate cytidylyltransferase / 2-C-methyl-D-erythritol 2,4-cyclodiphosphate synthase: ispDF.
6. 2-C-Methyl-D-erythritol 2,4-cyclodiphosphate <=> 1-Hydroxy-2-methyl-2-butenyl 4-diphosphate. 2-C-Methyl-D-erythritol 2,4-cyclodiphosphate + 2 Reduced ferredoxin <=> 1-Hydroxy-2-methyl-2-butenyl 4-diphosphate + H2O + 2 Oxidized ferredoxin (R08689, EC 1.17.7.1). Catalysed by (E)-4-hydroxy-3-methylbut-2-enyl-diphosphate synthase: ispG (PSDVSF_16450). Alternatively: 1-Hydroxy-2-methyl-2-butenyl 4-diphosphate + H2O + Oxidized flavodoxin <=> 2-C-Methyl-D-erythritol 2,4-cyclodiphosphate + Reduced flavodoxin (R10859, EC 1.17.7.3). Catalysed by (E)-4-hydroxy-3-methylbut-2-enyl-diphosphate synthase: ispG.
7. 1-Hydroxy-2-methyl-2-butenyl 4-diphosphate <=> Isopentenyl diphosphate. 1-Hydroxy-2-methyl-2-butenyl 4-diphosphate + 2 Reduced ferredoxin + 2 H+ <=> Isopentenyl diphosphate + 2 Oxidized ferredoxin + H2O (R05884, EC 1.17.7.4). Catalysed by 4-hydroxy-3-methylbut-2-en-1-yl diphosphate reductase: ispH (PSDVSF_29430).
8. Isopentenyl diphosphate <=> Dimethylallyl diphosphate. Reaction R01123. No gene is listed for this step.

## Siroheme biosynthesis, glutamyl-tRNA => siroheme (module M00846, partly present)
1. L-Glutamyl-tRNA(Glu) <=> (S)-4-Amino-5-oxopentanoate. L-Glutamyl-tRNA(Glu) + NADPH + H+ <=> (S)-4-Amino-5-oxopentanoate + tRNA(Glu) + NADP+ (R04109, EC 1.2.1.70). Catalysed by glutamyl-tRNA reductase: hemA (PSDVSF_04320).
2. (S)-4-Amino-5-oxopentanoate <=> 5-Aminolevulinate. 5-Aminolevulinate <=> (S)-4-Amino-5-oxopentanoate (R02272, EC 5.4.3.8). Catalysed by glutamate-1-semialdehyde 2,1-aminomutase: hemL (PSDVSF_17990).
3. 5-Aminolevulinate <=> Porphobilinogen. 2 5-Aminolevulinate <=> Porphobilinogen + 2 H2O (R00036, EC 4.2.1.24). Catalysed by porphobilinogen synthase: hemB (PSDVSF_35350).
4. Porphobilinogen <=> Hydroxymethylbilane. 4 Porphobilinogen + H2O <=> Hydroxymethylbilane + 4 Ammonia (R00084, EC 2.5.1.61). Catalysed by hydroxymethylbilane synthase: hemC (PSDVSF_29000).
5. Hydroxymethylbilane <=> Uroporphyrinogen III. Hydroxymethylbilane <=> Uroporphyrinogen III + H2O (R03165, EC 4.2.1.75). Catalysed by uroporphyrinogen III methyltransferase / synthase: PSDVSF_18210.
6. Uroporphyrinogen III <=> Precorrin 2. Reaction R03194 (PSDVSF_18210), as in step 1 of module M00924.
7. Precorrin 2 <=> Sirohydrochlorin. Reaction R03947 (PSDVSF_04300), as in step 2 of module M00924.
8. Sirohydrochlorin <=> Siroheme. Reaction R02864. No gene is listed for this step.

## Cobalamin biosynthesis, aerobic, uroporphyrinogen III => precorrin 2 => cobyrinate a,c-diamide (module M00925, partly present)
1. Uroporphyrinogen III <=> Precorrin 2. Reaction R03194 (PSDVSF_18210), as in step 1 of module M00924.
2. Precorrin 2 <=> Precorrin 3A. S-Adenosyl-L-methionine + Precorrin 2 <=> S-Adenosyl-L-homocysteine + Precorrin 3A + H+ (R03948, EC 2.1.1.130). Catalysed by precorrin-2/cobalt-factor-2 C20-methyltransferase: cobI.
3. Precorrin 3A <=> Precorrin 3B. Reaction R05217. No gene is listed for this step.
4. Precorrin 3B <=> Precorrin 4. S-Adenosyl-L-methionine + Precorrin 3B <=> S-Adenosyl-L-homocysteine + Precorrin 4 (R05180, EC 2.1.1.131). Catalysed by precorrin-3B C17-methyltransferase / cobalt-factor III methyltransferase: cobJ.
5. Precorrin 4 <=> Precorrin 5. S-Adenosyl-L-methionine + Precorrin 4 <=> S-Adenosyl-L-homocysteine + Precorrin 5 (R05181, EC 2.1.1.133). Catalysed by precorrin-4/cobalt-precorrin-4 C11-methyltransferase: cobM.
6. Precorrin 5 <=> Precorrin 6X. Reaction R05219. No gene is listed for this step.
7. Precorrin 6X <=> Precorrin 6Y. Reaction R05150. No gene is listed for this step.
8. Precorrin 6Y <=> Precorrin 8X. 2 S-Adenosyl-L-methionine + Precorrin 6Y <=> 2 S-Adenosyl-L-homocysteine + Precorrin 8X + CO2 (R05149, EC 2.1.1.132). Catalysed by precorrin-6B C5,15-methyltransferase / cobalt-precorrin-6B C5,C15-methyltransferase: cobL.
9. Precorrin 8X <=> Hydrogenobyrinate (R05177, EC 5.4.99.61). Catalysed by precorrin-8X/cobalt-precorrin-8 methylmutase: cobH.
10. Hydrogenobyrinate <=> Hydrogenobyrinate a,c diamide. Hydrogenobyrinate + 2 L-Glutamine + 2 ATP + 2 H2O <=> Hydrogenobyrinate a,c diamide + 2 Orthophosphate + 2 L-Glutamate + 2 ADP (R05224, EC 6.3.5.9). Catalysed by cobyrinic acid a,c-diamide synthase: cbiA, cobB-1.
11. Hydrogenobyrinate a,c diamide <=> Cob(II)yrinate a,c diamide. Reaction R05227. No gene is listed for this step.

## De novo pyrimidine biosynthesis, glutamine (+ PRPP) => UMP (module M00051, partly present)
1. L-Glutamine <=> Carbamoyl phosphate. 2 ATP + L-Glutamine + HCO3- + H2O <=> 2 ADP + Orthophosphate + L-Glutamate + Carbamoyl phosphate (R00575, EC 6.3.5.5). Catalysed by carbamoyl-phosphate synthase large subunit: carB (PSDVSF_09770); carbamoyl-phosphate synthase small subunit: carA (PSDVSF_34610).
2. Carbamoyl phosphate <=> N-Carbamoyl-L-aspartate. Carbamoyl phosphate + L-Aspartate <=> Orthophosphate + N-Carbamoyl-L-aspartate (R01397, EC 2.1.3.2). Catalysed by aspartate carbamoyltransferase catalytic subunit: pyrB (PSDVSF_24540).
3. N-Carbamoyl-L-aspartate <=> (S)-Dihydroorotate. (S)-Dihydroorotate + H2O <=> N-Carbamoyl-L-aspartate (R01993, EC 3.5.2.3). Catalysed by dihydroorotase: pyrC (PSDVSF_24550).
4. (S)-Dihydroorotate <=> Orotate. (S)-Dihydroorotate + NAD+ <=> Orotate + H+ + NADH (R01869, EC 1.3.1.14). Catalysed by dihydroorotate dehydrogenase electron transfer subunit: pyrK (PSDVSF_09690); dihydroorotate dehydrogenase (NAD+) catalytic subunit: pyrD (PSDVSF_09680).
5. Orotate + 5-Phospho-alpha-D-ribose 1-diphosphate <=> Orotidine 5'-phosphate. Orotidine 5'-phosphate + Diphosphate <=> Orotate + 5-Phospho-alpha-D-ribose 1-diphosphate (R01870, EC 2.4.2.10). Catalysed by orotate phosphoribosyltransferase: pyrE (PSDVSF_16560).
6. Orotidine 5'-phosphate <=> UMP. Orotidine 5'-phosphate <=> UMP + CO2 (R00965, EC 4.1.1.23). Catalysed by orotidine-5'-phosphate decarboxylase: pyrF (PSDVSF_34360).

## KDO2-lipid A biosynthesis, Raetz pathway, LpxL-LpxM type (module M00060, partly present)
1. UDP-N-acetyl-alpha-D-glucosamine <=> UDP-3-O-(3-hydroxytetradecanoyl)-N-acetylglucosamine. (3R)-3-Hydroxytetradecanoyl-[acyl-carrier protein] + UDP-N-acetyl-alpha-D-glucosamine <=> Acyl-carrier protein + UDP-3-O-(3-hydroxytetradecanoyl)-N-acetylglucosamine (R04567, EC 2.3.1.129). Catalysed by UDP-N-acetylglucosamine acyltransferase: lpxA (PSDVSF_05570).
2. UDP-3-O-(3-hydroxytetradecanoyl)-N-acetylglucosamine <=> UDP-3-O-(3-hydroxytetradecanoyl)-D-glucosamine. UDP-3-O-(3-hydroxytetradecanoyl)-N-acetylglucosamine + H2O <=> UDP-3-O-(3-hydroxytetradecanoyl)-D-glucosamine + Acetate (R04587, EC 3.5.1.108). Catalysed by UDP-3-O-[3-hydroxymyristoyl] N-acetylglucosamine deacetylase: lpxC (PSDVSF_06520).
3. UDP-3-O-(3-hydroxytetradecanoyl)-D-glucosamine <=> UDP-2,3-bis(3-hydroxytetradecanoyl)glucosamine. UDP-3-O-(3-hydroxytetradecanoyl)-D-glucosamine + (3R)-3-Hydroxytetradecanoyl-[acyl-carrier protein] <=> UDP-2,3-bis(3-hydroxytetradecanoyl)glucosamine + Acyl-carrier protein (R04550, EC 2.3.1.191). Catalysed by UDP-3-O-[3-hydroxymyristoyl] glucosamine N-acyltransferase: lpxD (PSDVSF_05590).
4. UDP-2,3-bis(3-hydroxytetradecanoyl)glucosamine <=> Lipid X. UDP-2,3-bis(3-hydroxytetradecanoyl)glucosamine + H2O <=> UMP + Lipid X (R04549, EC 3.6.1.54). Catalysed by UDP-2,3-diacylglucosamine hydrolase: PSDVSF_05560.
5. UDP-2,3-bis(3-hydroxytetradecanoyl)glucosamine + Lipid X <=> Lipid A disaccharide. UDP-2,3-bis(3-hydroxytetradecanoyl)glucosamine + Lipid X <=> UDP + Lipid A disaccharide (R04606, EC 2.4.1.182). Catalysed by lipid-A-disaccharide synthase: lpxB (PSDVSF_33650).
6. Lipid A disaccharide <=> 2,3,2'3'-Tetrakis(3-hydroxytetradecanoyl)-D-glucosaminyl-1,6-beta-D-glucosamine 1,4'-bisphosphate. ATP + Lipid A disaccharide <=> ADP + 2,3,2'3'-Tetrakis(3-hydroxytetradecanoyl)-D-glucosaminyl-1,6-beta-D-glucosamine 1,4'-bisphosphate (R04657, EC 2.7.1.130). Catalysed by tetraacyldisaccharide 4'-kinase: lpxK (PSDVSF_15320).
7. 2,3,2'3'-Tetrakis(3-hydroxytetradecanoyl)-D-glucosaminyl-1,6-beta-D-glucosamine 1,4'-bisphosphate <=> 3-Deoxy-D-manno-octulosonyl-lipid IV(A). Reaction R04658. No gene is listed for this step.
8. 3-Deoxy-D-manno-octulosonyl-lipid IV(A) <=> KDO2-lipid IVA. Reaction R05074. No gene is listed for this step.
9. KDO2-lipid IVA <=> Lauroyl-KDO2-lipid IV(A). Reaction R05146. No gene is listed for this step.
10. Lauroyl-KDO2-lipid IV(A) <=> KDO2-lipid A. Reaction R05075. No gene is listed for this step.

## Pyrimidine deoxyribonucleotide biosynthesis, UDP => dTTP (module M00938, partly present)
1. UDP <=> dUDP. Reaction R02018 (PSDVSF_18580), as in step 7 of module M00053.
2. dUDP <=> dUTP. Reaction R02331 (ndk), as in step 8 of module M00053.
3. dUTP <=> dUMP. dUTP + H2O <=> dUMP + Diphosphate (R02100, EC 3.6.1.23). Catalysed by dUTP diphosphatase: dut (PSDVSF_04460).
4. dUMP <=> dTMP. 5,10-Methylenetetrahydrofolate + dUMP + NADPH + H+ <=> Tetrahydrofolate + dTMP + NADP+ (R06613, EC 2.1.1.148). Catalysed by thymidylate synthase (FAD): thyX (PSDVSF_35490).
5. dTMP <=> dTDP. ATP + dTMP <=> ADP + dTDP (R02094, EC 2.7.4.9). Catalysed by dTMP kinase: tmk (PSDVSF_02830).
6. dTDP <=> dTTP. ATP + dTDP <=> ADP + dTTP (R02093, EC 2.7.4.6). Catalysed by nucleoside-diphosphate kinase: ndk.

## PreQ1 biosynthesis, GTP => 7-Aminomethyl-7-deazaguanine (module M00988, partly present)
1. GTP <=> Formamidopyrimidine nucleoside triphosphate. GTP + H2O <=> Formamidopyrimidine nucleoside triphosphate (R00428, EC 3.5.4.16). Catalysed by GTP cyclohydrolase IB: PSDVSF_00310.
2. Formamidopyrimidine nucleoside triphosphate <=> 2,5-Diaminopyrimidine nucleoside triphosphate. Formamidopyrimidine nucleoside triphosphate + H2O <=> 2,5-Diaminopyrimidine nucleoside triphosphate + Formate (R05046, EC 3.5.4.16). Catalysed by GTP cyclohydrolase IB: PSDVSF_00310.
3. 2,5-Diaminopyrimidine nucleoside triphosphate <=> 2,5-Diamino-6-(5'-triphosphoryl-3',4'-trihydroxy-2'-oxopentyl)-amino-4-oxopyrimidine (R05048, EC 3.5.4.16). Catalysed by GTP cyclohydrolase IB: PSDVSF_00310.
4. 2,5-Diamino-6-(5'-triphosphoryl-3',4'-trihydroxy-2'-oxopentyl)-amino-4-oxopyrimidine <=> 7,8-Dihydroneopterin 3'-triphosphate. 7,8-Dihydroneopterin 3'-triphosphate + H2O <=> 2,5-Diamino-6-(5'-triphosphoryl-3',4'-trihydroxy-2'-oxopentyl)-amino-4-oxopyrimidine (R04639, EC 3.5.4.16). Catalysed by GTP cyclohydrolase IB: PSDVSF_00310.
5. 7,8-Dihydroneopterin 3'-triphosphate <=> 6-Carboxy-5,6,7,8-tetrahydropterin. 7,8-Dihydroneopterin 3'-triphosphate + H2O <=> 6-Carboxy-5,6,7,8-tetrahydropterin + Acetaldehyde + Triphosphate (R09959, EC 4.1.2.50). Catalysed by 6-pyruvoyltetrahydropterin/6-carboxytetrahydropterin synthase: PSDVSF_26420.
6. 6-Carboxy-5,6,7,8-tetrahydropterin <=> 7-Carboxy-7-carbaguanine. Reaction R10002. No gene is listed for this step.
7. 7-Carboxy-7-carbaguanine <=> 7-Cyano-7-carbaguanine. Reaction R09978. No gene is listed for this step.
8. 7-Cyano-7-carbaguanine <=> 7-Aminomethyl-7-carbaguanine. 7-Aminomethyl-7-carbaguanine + 2 NADP+ <=> 7-Cyano-7-carbaguanine + 2 NADPH + 2 H+ (R07605, EC 1.7.1.13). Catalysed by 7-cyano-7-deazaguanine reductase: queF (PSDVSF_15120).

## Shikimate pathway, phosphoenolpyruvate + erythrose-4P => chorismate (module M00022, partly present)
1. Phosphoenolpyruvate + D-Erythrose 4-phosphate <=> 2-Dehydro-3-deoxy-D-arabino-heptonate 7-phosphate. Reaction R01826. No gene is listed for this step.
2. 2-Dehydro-3-deoxy-D-arabino-heptonate 7-phosphate <=> 3-Dehydroquinate. Reaction R03083. No gene is listed for this step.
3. 3-Dehydroquinate <=> 3-Dehydroshikimate. 3-Dehydroquinate <=> 3-Dehydroshikimate + H2O (R03084, EC 4.2.1.10). Catalysed by 3-dehydroquinate dehydratase II: aroQ (PSDVSF_03840).
4. 3-Dehydroshikimate <=> Shikimate. Reaction R02413. No gene is listed for this step.
5. Shikimate <=> Shikimate 3-phosphate. ATP + Shikimate <=> ADP + Shikimate 3-phosphate (R02412, EC 2.7.1.71). Catalysed by shikimate kinase: aroK (PSDVSF_08370), aroK-2 (PSDVSF_28920).
6. Shikimate 3-phosphate <=> 5-O-(1-Carboxyvinyl)-3-phosphoshikimate. Phosphoenolpyruvate + Shikimate 3-phosphate <=> Orthophosphate + 5-O-(1-Carboxyvinyl)-3-phosphoshikimate (R03460, EC 2.5.1.19). Catalysed by 3-phosphoshikimate 1-carboxyvinyltransferase: aroA (PSDVSF_32810).
7. 5-O-(1-Carboxyvinyl)-3-phosphoshikimate <=> Chorismate. 5-O-(1-Carboxyvinyl)-3-phosphoshikimate <=> Chorismate + Orthophosphate (R01714, EC 4.2.3.5). Catalysed by chorismate synthase: aroC (PSDVSF_08340).

## Pantothenate biosynthesis, valine/L-aspartate => pantothenate (module M00119, partly present)
1. L-Valine <=> 3-Methyl-2-oxobutanoic acid. Reaction R01214 (ilvE, PSDVSF_06910), as in step 5 of module M00019.
2. 3-Methyl-2-oxobutanoic acid <=> 2-Dehydropantoate. 5,10-Methylenetetrahydrofolate + 3-Methyl-2-oxobutanoic acid + H2O <=> Tetrahydrofolate + 2-Dehydropantoate (R01226, EC 2.1.2.11). Catalysed by 3-methyl-2-oxobutanoate hydroxymethyltransferase: panB (PSDVSF_18280).
3. 2-Dehydropantoate <=> (R)-Pantoate. Reaction R02472. No gene is listed for this step.
4. New starting compound: L-Aspartate <=> beta-Alanine. L-Aspartate <=> beta-Alanine + CO2 (R00489, EC 4.1.1.11). Catalysed by aspartate 1-decarboxylase: panD (PSDVSF_32920).
5. (R)-Pantoate + beta-Alanine <=> Pantothenate. ATP + (R)-Pantoate + beta-Alanine <=> AMP + Diphosphate + Pantothenate (R02473, EC 6.3.2.1). Catalysed by pantoate--beta-alanine ligase: panC (PSDVSF_32930).

## Fatty acid biosynthesis, initiation (module M00082, partly present)
1. Acetyl-CoA <=> Malonyl-CoA. ATP + Acetyl-CoA + HCO3- <=> ADP + Orthophosphate + Malonyl-CoA (R00742, EC 6.4.1.2). Catalysed by acetyl-CoA carboxylase carboxyl transferase subunit alpha: PSDVSF_01340, PSDVSF_05090.
2. Malonyl-CoA <=> Malonyl-[acyl-carrier protein]. Malonyl-CoA + Acyl-carrier protein <=> CoA + Malonyl-[acyl-carrier protein] (R01626, EC 2.3.1.39). Catalysed by [acyl-carrier-protein] S-malonyltransferase: fabD (PSDVSF_19220).
3. From the substrate of step 1: Acetyl-CoA <=> Acetyl-[acyl-carrier protein]. Reaction R01624. No gene is listed for this step.
4. Acetyl-[acyl-carrier protein] + Malonyl-[acyl-carrier protein] <=> Acetoacetyl-[acp]. Reaction R04355 (fabB, fabF, PSDVSF_16780), as in step 1 of module M00083.
  Alternative to steps 3-4: Acetyl-CoA + Malonyl-[acyl-carrier protein] <=> Acetoacetyl-[acp]. Acetyl-CoA + Malonyl-[acyl-carrier protein] <=> Acetoacetyl-[acp] + CoA + CO2 (R10707, EC 2.3.1.180). Catalysed by 3-oxoacyl-[acyl-carrier-protein] synthase III: fabH (PSDVSF_16090).

## Proline metabolism (module M00972, partly present)
1. L-Ornithine <=> L-Glutamate 5-semialdehyde. L-Ornithine + 2-Oxoglutarate <=> L-Glutamate 5-semialdehyde + L-Glutamate (R00667, EC 2.6.1.13). Catalysed by ornithine--oxo-acid transaminase: rocD (PSDVSF_24670).
2. L-Glutamate 5-semialdehyde <=> (S)-1-Pyrroline-5-carboxylate. L-Glutamate 5-semialdehyde <=> (S)-1-Pyrroline-5-carboxylate + H2O (R03314). Non-enzymatic.
3. (S)-1-Pyrroline-5-carboxylate <=> L-Proline. L-Proline + NAD+ <=> (S)-1-Pyrroline-5-carboxylate + NADH + H+ (R01248, EC 1.5.1.2). Catalysed by pyrroline-5-carboxylate reductase: proC. Alternatively: Reaction R01251 (proC), as in step 4 of module M00015.
